A KEGG organism pathway
Organism: Nitratiruptor sp. YY08-10 (Prokaryotes > Bacteria > Campylobacterota > Nitratiruptor)
The steps and any description are KEGG's general ones. This genome's genes are matched to them by orthology.
Only part of this genome's gene assignments is listed here.

## Reactions
- D-Glucose 1-phosphate <=> UDP-glucose. UTP + D-Glucose 1-phosphate <=> Diphosphate + UDP-glucose (R00289, EC 2.7.7.9). Catalysed by UTP--glucose-1-phosphate uridylyltransferase: NitYY0810_C0614.

This pathway is Amino sugar and nucleotide sugar metabolism - Nitratiruptor sp. YY08-10.
KEGG pathway nih00520
Class: Metabolism > Glycan biosynthesis and metabolism
